One subsystem of Path2Models BMID000000140711, a genome-scale metabolic model of Salmonella typhimurium (strain SL1344): 4 reactions and 6 genes.
The model assigns no subsystems; reactions are grouped by the KEGG pathway of their KEGG reaction, so a group may be only a fragment of its pathway. Arrows are two-way because the pipeline did not curate directions.

reaction | equation | compartment | EC | gene rule | PMID
Phosphonoacetate phosphonohydrolase | H2O + hydrogen phosphonatoacetate(2-) <-> H(+) + acetate + phosphate | intracellular | 3.11.1.2 | SL1344_4226 | -
acetyl-CoA:demethylphosphinothricin N-acetyltransferase | H(+) + CoA + N-acetyl demethylphosphinothricin <-> acetyl-CoA(4-) + demethyl-phosphinothricin | intracellular | 2.3.1.- | SL1344_1521 | -
(2-Aminoethyl)phosphonate:pyruvate aminotransferase | (2-aminoethyl)phosphonic acid zwitterion + pyruvate <-> L-alanine zwitterion + phosphonoacetaldehyde | intracellular | 2.6.1.37 | SL1344_0425 or MetaCyc_GH9O_3144_MONOMER | -
2-Phosphonoacetaldehyde phosphonohydrolase | H2O + phosphonoacetaldehyde <-> H(+) + acetaldehyde + phosphate | intracellular | 3.11.1.1 | SL1344_0426 or MetaCyc_GH9O_3143_MONOMER | -

Genes: SL1344_4226, SL1344_0426, MetaCyc_GH9O_3143_MONOMER, SL1344_1521, SL1344_0425, MetaCyc_GH9O_3144_MONOMER

Subsystem: Phosphonate and phosphinate metabolism